One subsystem of The Consensus Genome-Scale Metabolic Model of Yeast (hongzhonglu/digital_cell_course), a genome-scale metabolic model of Saccharomyces cerevisiae S288C: 304 reactions and 19 genes (part 1 of 3).

- ATP + ethanolamine => ADP + H+ + O-phosphoethanolamine in the cytoplasm. ethanolamine kinase (EC 2.7.1.32, 2.7.1.82), encoded by EKI1 [YDR147W] or CKI1 [YLR133W]. PMID 9506987.
- CTP + H+ + O-phosphoethanolamine => CDP-ethanolamine + diphosphate in the cytoplasm. phosphoethanolamine cytidyltransferase (EC 2.7.7.14), encoded by ECT1 [YGR007W].
- dihydroxyacetone phosphate + H+ + NADH => glycerol 3-phosphate + NAD in the cytoplasm. glycerol-3-phosphate dehydrogenase (NAD) (EC 1.1.1.8), encoded by GPD1 [YDL022W] or GPD2 [YOL059W]. PMID 8196651.
- H2O + sn-glycero-3-phosphocholine => choline + glycerol 3-phosphate + H+ in the cytoplasm. glycerophosphodiester phosphodiesterase (glycerophosphocholine) (EC 3.1.4.46), encoded by GDE1 [YPL110C]. PMID 16141200.
- ATP + choline => ADP + choline phosphate + H+ in the cytoplasm. choline kinase (EC 2.7.1.32), encoded by CKI1 [YLR133W]. PMID 10329685.
- H+ + NADPH + acylglycerone phosphate (16:0) => NADP(+) + 1-acyl-sn-glycerol 3-phosphate (16:0) in the endoplasmic reticulum membrane. acyl dhap reductase (16:0), ER membrane (EC 1.1.1.101), encoded by AYR1 [YIL124W]. PMID 22345606.
- H+ + NADPH + acylglycerone phosphate (16:1) => NADP(+) + 1-acyl-sn-glycerol 3-phosphate (16:1) in the endoplasmic reticulum membrane. acyl dhap reductase (16:1), ER membrane (EC 1.1.1.101), encoded by AYR1 [YIL124W]. PMID 22345606.
- H+ + NADPH + acylglycerone phosphate (18:0) => NADP(+) + 1-acyl-sn-glycerol 3-phosphate (18:0) in the endoplasmic reticulum membrane. acyl dhap reductase (18:0), ER membrane (EC 1.1.1.101), encoded by AYR1 [YIL124W]. PMID 22345606.
- H+ + NADPH + acylglycerone phosphate (18:1) => NADP(+) + 1-acyl-sn-glycerol 3-phosphate (18:1) in the endoplasmic reticulum membrane. acyl dhap reductase (18:1), ER membrane (EC 1.1.1.101), encoded by AYR1 [YIL124W]. PMID 22345606.
- H+ + acylglycerone phosphate (16:0) + NADPH => 1-acyl-sn-glycerol 3-phosphate (16:0) + NADP(+) in the lipid particle. acyl dhap reductase (16:0), lipid particle (EC 1.1.1.101), encoded by AYR1 [YIL124W]. PMID 22345606.
- H+ + acylglycerone phosphate (16:1) + NADPH => 1-acyl-sn-glycerol 3-phosphate (16:1) + NADP(+) in the lipid particle. acyl dhap reductase (16:1), lipid particle (EC 1.1.1.101), encoded by AYR1 [YIL124W]. PMID 22345606.
- H+ + acylglycerone phosphate (18:0) + NADPH => 1-acyl-sn-glycerol 3-phosphate (18:0) + NADP(+) in the lipid particle. acyl dhap reductase (18:0), lipid particle (EC 1.1.1.101), encoded by AYR1 [YIL124W]. PMID 22345606.
- H+ + acylglycerone phosphate (18:1) + NADPH => 1-acyl-sn-glycerol 3-phosphate (18:1) + NADP(+) in the lipid particle. acyl dhap reductase (18:1), lipid particle (EC 1.1.1.101), encoded by AYR1 [YIL124W]. PMID 22345606.
- H+ + phosphatidate (1-16:0, 2-16:1) + CTP <=> diphosphate + CDP-diacylglycerol (1-16:0, 2-16:1) in the endoplasmic reticulum membrane. CDP-diacylglycerol synthase (1-16:0, 2-16:1), ER membrane (EC 2.7.7.41), encoded by CDS1 [YBR029C]. PMID 22345606.
- CDP-diacylglycerol (1-16:0, 2-16:1) + L-serine => 2 H+ + CMP + phosphatidyl-L-serine (1-16:0, 2-16:1) in the endoplasmic reticulum membrane. PS synthase (1-16:0, 2-16:1), ER membrane (EC 2.7.8.8), encoded by CHO1 [YER026C]. PMID 22345606. model.S(1281,1138) curated (PR #222)
- H+ + phosphatidate (1-16:1, 2-16:1) + CTP <=> diphosphate + CDP-diacylglycerol (1-16:1, 2-16:1) in the endoplasmic reticulum membrane. CDP-diacylglycerol synthase (1-16:1, 2-16:1), ER membrane (EC 2.7.7.41), encoded by CDS1 [YBR029C]. PMID 22345606.
- CDP-diacylglycerol (1-16:1, 2-16:1) + L-serine => 2 H+ + CMP + phosphatidyl-L-serine (1-16:1, 2-16:1) in the endoplasmic reticulum membrane. PS synthase (1-16:1, 2-16:1), ER membrane (EC 2.7.8.8), encoded by CHO1 [YER026C]. PMID 22345606. model.S(1281,1139) curated (PR #222)
- H+ + phosphatidate (1-18:0, 2-16:1) + CTP <=> diphosphate + CDP-diacylglycerol (1-18:0, 2-16:1) in the endoplasmic reticulum membrane. CDP-diacylglycerol synthase (1-18:0, 2-16:1), ER membrane (EC 2.7.7.41), encoded by CDS1 [YBR029C]. PMID 22345606.
- CDP-diacylglycerol (1-18:0, 2-16:1) + L-serine => 2 H+ + CMP + phosphatidyl-L-serine (1-18:0, 2-16:1) in the endoplasmic reticulum membrane. PS synthase (1-18:0, 2-16:1), ER membrane (EC 2.7.8.8), encoded by CHO1 [YER026C]. PMID 22345606. model.S(1281,1140) curated (PR #222)
- H+ + phosphatidate (1-16:0, 2-18:1) + CTP <=> diphosphate + CDP-diacylglycerol (1-16:0, 2-18:1) in the endoplasmic reticulum membrane. CDP-diacylglycerol synthase (1-16:0, 2-18:1), ER membrane (EC 2.7.7.41), encoded by CDS1 [YBR029C]. PMID 22345606.
- CDP-diacylglycerol (1-16:0, 2-18:1) + L-serine => 2 H+ + CMP + phosphatidyl-L-serine (1-16:0, 2-18:1) in the endoplasmic reticulum membrane. PS synthase (1-16:0, 2-18:1), ER membrane (EC 2.7.8.8), encoded by CHO1 [YER026C]. PMID 22345606. model.S(1281,1142) curated (PR #222)
- H+ + phosphatidate (1-18:0, 2-18:1) + CTP <=> diphosphate + CDP-diacylglycerol (1-18:0, 2-18:1) in the endoplasmic reticulum membrane. CDP-diacylglycerol synthase (1-18:0, 2-18:1), ER membrane (EC 2.7.7.41), encoded by CDS1 [YBR029C]. PMID 22345606.
- CDP-diacylglycerol (1-18:0, 2-18:1) + L-serine => 2 H+ + CMP + phosphatidyl-L-serine (1-18:0, 2-18:1) in the endoplasmic reticulum membrane. PS synthase (1-18:0, 2-18:1), ER membrane (EC 2.7.8.8), encoded by CHO1 [YER026C]. PMID 22345606. model.S(1281,1144) curated (PR #222)
- phosphatidyl-L-serine (1-16:0, 2-16:1) => CO2 + phosphatidylethanolamine (1-16:0, 2-16:1) in the Golgi membrane. PS decarboxylase (1-16:0, 2-16:1), Golgi membrane (EC 4.1.1.65), encoded by PSD2 [YGR170W]. PMID 22345606. model.S(1640,1164) curated (PR #222)
- phosphatidyl-L-serine (1-16:1, 2-16:1) => CO2 + phosphatidylethanolamine (1-16:1, 2-16:1) in the Golgi membrane. PS decarboxylase (1-16:1, 2-16:1), Golgi membrane (EC 4.1.1.65), encoded by PSD2 [YGR170W]. PMID 22345606. model.S(1640,1165) curated (PR #222)
- phosphatidyl-L-serine (1-18:0, 2-16:1) => CO2 + phosphatidylethanolamine (1-18:0, 2-16:1) in the Golgi membrane. PS decarboxylase (1-18:0, 2-16:1), Golgi membrane (EC 4.1.1.65), encoded by PSD2 [YGR170W]. PMID 22345606. model.S(1640,1166) curated (PR #222)
- phosphatidyl-L-serine (1-18:1, 2-16:1) => CO2 + phosphatidylethanolamine (1-18:1, 2-16:1) in the Golgi membrane. PS decarboxylase (1-18:1, 2-16:1), Golgi membrane (EC 4.1.1.65), encoded by PSD2 [YGR170W]. PMID 22345606. model.S(1640,1167) curated (PR #222)
- phosphatidyl-L-serine (1-16:0, 2-18:1) => CO2 + phosphatidylethanolamine (1-16:0, 2-18:1) in the Golgi membrane. PS decarboxylase (1-16:0, 2-18:1), Golgi membrane (EC 4.1.1.65), encoded by PSD2 [YGR170W]. PMID 22345606. model.S(1640,1168) curated (PR #222)
- phosphatidyl-L-serine (1-16:1, 2-18:1) => CO2 + phosphatidylethanolamine (1-16:1, 2-18:1) in the Golgi membrane. PS decarboxylase (1-16:1, 2-18:1), Golgi membrane (EC 4.1.1.65), encoded by PSD2 [YGR170W]. PMID 22345606. model.S(1640,1169) curated (PR #222)
- phosphatidyl-L-serine (1-18:0, 2-18:1) => CO2 + phosphatidylethanolamine (1-18:0, 2-18:1) in the Golgi membrane. PS decarboxylase (1-18:0, 2-18:1), Golgi membrane (EC 4.1.1.65), encoded by PSD2 [YGR170W]. PMID 22345606. model.S(1640,1170) curated (PR #222)
- phosphatidyl-L-serine (1-18:1, 2-18:1) => CO2 + phosphatidylethanolamine (1-18:1, 2-18:1) in the Golgi membrane. PS decarboxylase (1-18:1, 2-18:1), Golgi membrane (EC 4.1.1.65), encoded by PSD2 [YGR170W]. PMID 22345606. model.S(1640,1171) curated (PR #222)
- phosphatidyl-L-serine (1-16:0, 2-16:1) => CO2 + phosphatidylethanolamine (1-16:0, 2-16:1) in the vacuolar membrane. PS decarboxylase (1-16:0, 2-16:1), vacuolar membrane (EC 4.1.1.65), encoded by PSD2 [YGR170W]. PMID 22345606. model.S(1658,1172) curated (PR #222)
- phosphatidyl-L-serine (1-16:1, 2-16:1) => CO2 + phosphatidylethanolamine (1-16:1, 2-16:1) in the vacuolar membrane. PS decarboxylase (1-16:1, 2-16:1), vacuolar membrane (EC 4.1.1.65), encoded by PSD2 [YGR170W]. PMID 22345606. model.S(1658,1173) curated (PR #222)
- phosphatidyl-L-serine (1-18:0, 2-16:1) => CO2 + phosphatidylethanolamine (1-18:0, 2-16:1) in the vacuolar membrane. PS decarboxylase (1-18:0, 2-16:1), vacuolar membrane (EC 4.1.1.65), encoded by PSD2 [YGR170W]. PMID 22345606. model.S(1658,1174) curated (PR #222)
- phosphatidyl-L-serine (1-18:1, 2-16:1) => CO2 + phosphatidylethanolamine (1-18:1, 2-16:1) in the vacuolar membrane. PS decarboxylase (1-18:1, 2-16:1), vacuolar membrane (EC 4.1.1.65), encoded by PSD2 [YGR170W]. PMID 22345606. model.S(1658,1175) curated (PR #222)
- phosphatidyl-L-serine (1-16:0, 2-18:1) => CO2 + phosphatidylethanolamine (1-16:0, 2-18:1) in the vacuolar membrane. PS decarboxylase (1-16:0, 2-18:1), vacuolar membrane (EC 4.1.1.65), encoded by PSD2 [YGR170W]. PMID 22345606. model.S(1658,1176) curated (PR #222)
- phosphatidyl-L-serine (1-16:1, 2-18:1) => CO2 + phosphatidylethanolamine (1-16:1, 2-18:1) in the vacuolar membrane. PS decarboxylase (1-16:1, 2-18:1), vacuolar membrane (EC 4.1.1.65), encoded by PSD2 [YGR170W]. PMID 22345606. model.S(1658,1177) curated (PR #222)
- phosphatidyl-L-serine (1-18:0, 2-18:1) => CO2 + phosphatidylethanolamine (1-18:0, 2-18:1) in the vacuolar membrane. PS decarboxylase (1-18:0, 2-18:1), vacuolar membrane (EC 4.1.1.65), encoded by PSD2 [YGR170W]. PMID 22345606. model.S(1658,1178) curated (PR #222)
- phosphatidyl-L-serine (1-18:1, 2-18:1) => CO2 + phosphatidylethanolamine (1-18:1, 2-18:1) in the vacuolar membrane. PS decarboxylase (1-18:1, 2-18:1), vacuolar membrane (EC 4.1.1.65), encoded by PSD2 [YGR170W]. PMID 22345606. model.S(1658,1179) curated (PR #222)
- phosphatidylethanolamine (1-16:0, 2-16:1) + S-adenosyl-L-methionine => H+ + S-adenosyl-L-homocysteine + phosphatidyl-N-methylethanolamine (1-16:0, 2-16:1) in the endoplasmic reticulum membrane. PE methyltransferase (1-16:0, 2-16:1), ER membrane (EC 2.1.1.17, 2.1.1.71), encoded by CHO2 [YGR157W] or OPI3 [YJR073C]. PMID 22345606.
- S-adenosyl-L-methionine + phosphatidyl-N-methylethanolamine (1-16:0, 2-16:1) => H+ + S-adenosyl-L-homocysteine + phosphatidyl-N,N-dimethylethanolamine (1-16:0, 2-16:1) in the endoplasmic reticulum membrane. phosphatidyl-N-methylethanolamine methyltransferase (1-16:0, 2-16:1), ER membrane (EC 2.1.1.17, 2.1.1.71), encoded by OPI3 [YJR073C]. PMID 22345606.
- S-adenosyl-L-methionine + phosphatidyl-N,N-dimethylethanolamine (1-16:0, 2-16:1) => H+ + S-adenosyl-L-homocysteine + phosphatidylcholine (1-16:0, 2-16:1) in the endoplasmic reticulum membrane. phosphatidyl-N,N-dimethylethanolamine methyltransferase (1-16:0, 2-16:1), ER membrane (EC 2.1.1.17, 2.1.1.71), encoded by OPI3 [YJR073C]. PMID 22345606.
- S-adenosyl-L-methionine + phosphatidylethanolamine (1-16:1, 2-16:1) => H+ + S-adenosyl-L-homocysteine + phosphatidyl-N-methylethanolamine (1-16:1, 2-16:1) in the endoplasmic reticulum membrane. PE methyltransferase (1-16:1, 2-16:1), ER membrane (EC 2.1.1.17, 2.1.1.71), encoded by CHO2 [YGR157W] or OPI3 [YJR073C]. PMID 22345606.
- S-adenosyl-L-methionine + phosphatidyl-N-methylethanolamine (1-16:1, 2-16:1) => H+ + S-adenosyl-L-homocysteine + phosphatidyl-N,N-dimethylethanolamine (1-16:1, 2-16:1) in the endoplasmic reticulum membrane. phosphatidyl-N-methylethanolamine methyltransferase (1-16:1, 2-16:1), ER membrane (EC 2.1.1.17, 2.1.1.71), encoded by OPI3 [YJR073C]. PMID 22345606.
- S-adenosyl-L-methionine + phosphatidyl-N,N-dimethylethanolamine (1-16:1, 2-16:1) => H+ + S-adenosyl-L-homocysteine + phosphatidylcholine (1-16:1, 2-16:1) in the endoplasmic reticulum membrane. phosphatidyl-N,N-dimethylethanolamine methyltransferase (1-16:1, 2-16:1), ER membrane (EC 2.1.1.17, 2.1.1.71), encoded by OPI3 [YJR073C]. PMID 22345606.
- S-adenosyl-L-methionine + phosphatidylethanolamine (1-16:0, 2-18:1) => H+ + S-adenosyl-L-homocysteine + phosphatidyl-N-methylethanolamine (1-16:0, 2-18:1) in the endoplasmic reticulum membrane. PE methyltransferase (1-16:0, 2-18:1), ER membrane (EC 2.1.1.17, 2.1.1.71), encoded by CHO2 [YGR157W] or OPI3 [YJR073C]. PMID 22345606.
- S-adenosyl-L-methionine + phosphatidyl-N-methylethanolamine (1-16:0, 2-18:1) => H+ + S-adenosyl-L-homocysteine + phosphatidyl-N,N-dimethylethanolamine (1-16:0, 2-18:1) in the endoplasmic reticulum membrane. phosphatidyl-N-methylethanolamine methyltransferase (1-16:0, 2-18:1), ER membrane (EC 2.1.1.17, 2.1.1.71), encoded by OPI3 [YJR073C]. PMID 22345606.
- S-adenosyl-L-methionine + phosphatidyl-N,N-dimethylethanolamine (1-16:0, 2-18:1) => H+ + S-adenosyl-L-homocysteine + phosphatidylcholine (1-16:0, 2-18:1) in the endoplasmic reticulum membrane. phosphatidyl-N,N-dimethylethanolamine methyltransferase (1-16:0, 2-18:1), ER membrane (EC 2.1.1.17, 2.1.1.71), encoded by OPI3 [YJR073C]. PMID 22345606.
- S-adenosyl-L-methionine + phosphatidylethanolamine (1-18:0, 2-18:1) => H+ + S-adenosyl-L-homocysteine + phosphatidyl-N-methylethanolamine (1-18:0, 2-18:1) in the endoplasmic reticulum membrane. PE methyltransferase (1-18:0, 2-18:1), ER membrane (EC 2.1.1.17, 2.1.1.71), encoded by CHO2 [YGR157W] or OPI3 [YJR073C]. PMID 22345606.
- S-adenosyl-L-methionine + phosphatidyl-N-methylethanolamine (1-18:0, 2-18:1) => H+ + S-adenosyl-L-homocysteine + phosphatidyl-N,N-dimethylethanolamine (1-18:0, 2-18:1) in the endoplasmic reticulum membrane. phosphatidyl-N-methylethanolamine methyltransferase (1-18:0, 2-18:1), ER membrane (EC 2.1.1.17, 2.1.1.71), encoded by OPI3 [YJR073C]. PMID 22345606.
- S-adenosyl-L-methionine + phosphatidyl-N,N-dimethylethanolamine (1-18:0, 2-18:1) => H+ + S-adenosyl-L-homocysteine + phosphatidylcholine (1-18:0, 2-18:1) in the endoplasmic reticulum membrane. phosphatidyl-N,N-dimethylethanolamine methyltransferase (1-18:0, 2-18:1), ER membrane (EC 2.1.1.17, 2.1.1.71), encoded by OPI3 [YJR073C]. PMID 22345606.
- diglyceride (1-16:0, 2-16:1) + CDP-choline => H+ + CMP + phosphatidylcholine (1-16:0, 2-16:1) in the endoplasmic reticulum membrane. cholinephosphotransferase (1-16:0, 2-16:1), ER membrane (EC 2.7.8.1, 2.7.8.2), encoded by EPT1 [YHR123W] or CPT1 [YNL130C]. PMID 22345606.
- diglyceride (1-16:1, 2-16:1) + CDP-choline => H+ + CMP + phosphatidylcholine (1-16:1, 2-16:1) in the endoplasmic reticulum membrane. cholinephosphotransferase (1-16:1, 2-16:1), ER membrane (EC 2.7.8.1, 2.7.8.2), encoded by EPT1 [YHR123W] or CPT1 [YNL130C]. PMID 22345606.
- diglyceride (1-18:0, 2-16:1) + CDP-choline => H+ + CMP + phosphatidylcholine (1-18:0, 2-16:1) in the endoplasmic reticulum membrane. cholinephosphotransferase (1-18:0, 2-16:1), ER membrane (EC 2.7.8.1, 2.7.8.2), encoded by EPT1 [YHR123W] or CPT1 [YNL130C]. PMID 22345606.
- diglyceride (1-18:1, 2-16:1) + CDP-choline => H+ + CMP + phosphatidylcholine (1-18:1, 2-16:1) in the endoplasmic reticulum membrane. cholinephosphotransferase (1-18:1, 2-16:1), ER membrane (EC 2.7.8.1, 2.7.8.2), encoded by EPT1 [YHR123W] or CPT1 [YNL130C]. PMID 22345606.
- diglyceride (1-16:0, 2-18:1) + CDP-choline => H+ + CMP + phosphatidylcholine (1-16:0, 2-18:1) in the endoplasmic reticulum membrane. cholinephosphotransferase (1-16:0, 2-18:1), ER membrane (EC 2.7.8.1, 2.7.8.2), encoded by EPT1 [YHR123W] or CPT1 [YNL130C]. PMID 22345606.
- diglyceride (1-16:1, 2-18:1) + CDP-choline => H+ + CMP + phosphatidylcholine (1-16:1, 2-18:1) in the endoplasmic reticulum membrane. cholinephosphotransferase (1-16:1, 2-18:1), ER membrane (EC 2.7.8.1, 2.7.8.2), encoded by EPT1 [YHR123W] or CPT1 [YNL130C]. PMID 22345606.
- diglyceride (1-18:0, 2-18:1) + CDP-choline => H+ + CMP + phosphatidylcholine (1-18:0, 2-18:1) in the endoplasmic reticulum membrane. cholinephosphotransferase (1-18:0, 2-18:1), ER membrane (EC 2.7.8.1, 2.7.8.2), encoded by EPT1 [YHR123W] or CPT1 [YNL130C]. PMID 22345606.
- diglyceride (1-18:1, 2-18:1) + CDP-choline => H+ + CMP + phosphatidylcholine (1-18:1, 2-18:1) in the endoplasmic reticulum membrane. cholinephosphotransferase (1-18:1, 2-18:1), ER membrane (EC 2.7.8.1, 2.7.8.2), encoded by EPT1 [YHR123W] or CPT1 [YNL130C]. PMID 22345606.
- CDP-diacylglycerol (1-16:0, 2-16:1) + phosphatidylglycerol (1-16:0, 2-16:1) => 2 H+ + CMP + cardiolipin (1-16:0, 2-16:1, 3-16:0, 4-16:1) in the mitochondrial membrane. CL synthase (1-16:0, 2-16:1, 3-16:0, 4-16:1), mitochondrial membrane (EC 2.7.8.41), encoded by CRD1 [YDL142C]. PMID 22345606. model.S(1588,1240) curated (PR #222)
- CDP-diacylglycerol (1-16:0, 2-16:1) + phosphatidylglycerol (1-16:1, 2-16:1) => 2 H+ + CMP + cardiolipin (1-16:0, 2-16:1, 3-16:1, 4-16:1) in the mitochondrial membrane. CL synthase (1-16:0, 2-16:1, 3-16:1, 4-16:1), mitochondrial membrane (EC 2.7.8.41), encoded by CRD1 [YDL142C]. PMID 22345606. model.S(1588,1241) curated (PR #222)
- monolysocardiolipin (1-16:0, 2-16:1, 4-16:1) + phosphatidylcholine (1-16:0, 2-16:1) <=> cardiolipin (1-16:0, 2-16:1, 3-16:1, 4-16:1) + 1-acylglycerophosphocholine (16:0) in the mitochondrial membrane. MLCL (1-16:0, 2-16:1, 4-16:1):PC (1-16:0, 2-16:1) acyltransferase, mitochondrial membrane (EC 2.3.1.23), encoded by TAZ1 [YPR140W]. PMID 22345606.
- monolysocardiolipin (1-16:0, 2-16:1, 4-16:1) + phosphatidylcholine (1-16:1, 2-16:1) <=> cardiolipin (1-16:0, 2-16:1, 3-16:1, 4-16:1) + 1-acylglycerophosphocholine (16:1) in the mitochondrial membrane. MLCL (1-16:0, 2-16:1, 4-16:1):PC (1-16:1, 2-16:1) acyltransferase, mitochondrial membrane (EC 2.3.1.23), encoded by TAZ1 [YPR140W]. PMID 22345606.
- monolysocardiolipin (1-16:0, 2-16:1, 4-16:1) + phosphatidylcholine (1-18:0, 2-16:1) <=> cardiolipin (1-16:0, 2-16:1, 3-16:1, 4-16:1) + 1-acylglycerophosphocholine (18:0) in the mitochondrial membrane. MLCL (1-16:0, 2-16:1, 4-16:1):PC (1-18:0, 2-16:1) acyltransferase, mitochondrial membrane (EC 2.3.1.23), encoded by TAZ1 [YPR140W]. PMID 22345606.
- monolysocardiolipin (1-16:0, 2-16:1, 4-16:1) + phosphatidylcholine (1-18:1, 2-16:1) <=> cardiolipin (1-16:0, 2-16:1, 3-16:1, 4-16:1) + 1-acylglycerophosphocholine (18:1) in the mitochondrial membrane. MLCL (1-16:0, 2-16:1, 4-16:1):PC (1-18:1, 2-16:1) acyltransferase, mitochondrial membrane (EC 2.3.1.23), encoded by TAZ1 [YPR140W]. PMID 22345606.
- monolysocardiolipin (2-16:1, 3-16:0, 4-16:1) + phosphatidylcholine (1-18:1, 2-16:1) <=> cardiolipin (1-16:1, 2-16:1, 3-16:0, 4-16:1) + 1-acylglycerophosphocholine (18:1) in the mitochondrial membrane. MLCL (2-16:1, 3-16:0, 4-16:1):PC (1-18:1, 2-16:1) acyltransferase, mitochondrial membrane (EC 2.3.1.23), encoded by TAZ1 [YPR140W]. PMID 22345606.
- monolysocardiolipin (2-16:1, 3-16:0, 4-16:1) + phosphatidylcholine (1-16:0, 2-16:1) <=> cardiolipin (1-16:1, 2-16:1, 3-16:0, 4-16:1) + 1-acylglycerophosphocholine (16:0) in the mitochondrial membrane. MLCL (2-16:1, 3-16:0, 4-16:1):PC (1-16:0, 2-16:1) acyltransferase, mitochondrial membrane (EC 2.3.1.23), encoded by TAZ1 [YPR140W]. PMID 22345606.
- monolysocardiolipin (2-16:1, 3-16:0, 4-16:1) + phosphatidylcholine (1-16:1, 2-16:1) <=> cardiolipin (1-16:1, 2-16:1, 3-16:0, 4-16:1) + 1-acylglycerophosphocholine (16:1) in the mitochondrial membrane. MLCL (2-16:1, 3-16:0, 4-16:1):PC (1-16:1, 2-16:1) acyltransferase, mitochondrial membrane (EC 2.3.1.23), encoded by TAZ1 [YPR140W]. PMID 22345606.
- monolysocardiolipin (2-16:1, 3-16:0, 4-16:1) + phosphatidylcholine (1-18:0, 2-16:1) <=> cardiolipin (1-16:1, 2-16:1, 3-16:0, 4-16:1) + 1-acylglycerophosphocholine (18:0) in the mitochondrial membrane. MLCL (2-16:1, 3-16:0, 4-16:1):PC (1-18:0, 2-16:1) acyltransferase, mitochondrial membrane (EC 2.3.1.23), encoded by TAZ1 [YPR140W]. PMID 22345606.
- monolysocardiolipin (2-16:1, 3-16:0, 4-16:1) + phosphatidylcholine (1-18:0, 2-18:1) <=> cardiolipin (1-18:1, 2-16:1, 3-16:0, 4-16:1) + 1-acylglycerophosphocholine (18:0) in the mitochondrial membrane. MLCL (2-16:1, 3-16:0, 4-16:1):PC (1-18:0, 2-18:1) acyltransferase, mitochondrial membrane (EC 2.3.1.23), encoded by TAZ1 [YPR140W]. PMID 22345606.
- monolysocardiolipin (2-16:1, 3-16:0, 4-16:1) + phosphatidylcholine (1-16:0, 2-18:1) <=> cardiolipin (1-18:1, 2-16:1, 3-16:0, 4-16:1) + 1-acylglycerophosphocholine (16:0) in the mitochondrial membrane. MLCL (2-16:1, 3-16:0, 4-16:1):PC (1-16:0, 2-18:1) acyltransferase, mitochondrial membrane (EC 2.3.1.23), encoded by TAZ1 [YPR140W]. PMID 22345606.
- monolysocardiolipin (2-16:1, 3-16:0, 4-16:1) + phosphatidylcholine (1-16:1, 2-18:1) <=> cardiolipin (1-18:1, 2-16:1, 3-16:0, 4-16:1) + 1-acylglycerophosphocholine (16:1) in the mitochondrial membrane. MLCL (2-16:1, 3-16:0, 4-16:1):PC (1-16:1, 2-18:1) acyltransferase, mitochondrial membrane (EC 2.3.1.23), encoded by TAZ1 [YPR140W]. PMID 22345606.
- monolysocardiolipin (2-16:1, 3-16:0, 4-16:1) + phosphatidylcholine (1-18:1, 2-18:1) <=> cardiolipin (1-18:1, 2-16:1, 3-16:0, 4-16:1) + 1-acylglycerophosphocholine (18:1) in the mitochondrial membrane. MLCL (2-16:1, 3-16:0, 4-16:1):PC (1-18:1, 2-18:1) acyltransferase, mitochondrial membrane (EC 2.3.1.23), encoded by TAZ1 [YPR140W]. PMID 22345606.
- monolysocardiolipin (2-16:1, 3-16:1, 4-16:1) + phosphatidylcholine (1-18:1, 2-16:1) <=> cardiolipin (1-16:1, 2-16:1, 3-16:1, 4-16:1) + 1-acylglycerophosphocholine (18:1) in the mitochondrial membrane. MLCL (2-16:1, 3-16:1, 4-16:1):PC (1-18:1, 2-16:1) acyltransferase, mitochondrial membrane (EC 2.3.1.23), encoded by TAZ1 [YPR140W]. PMID 22345606.
- monolysocardiolipin (2-16:1, 3-16:1, 4-16:1) + phosphatidylcholine (1-16:0, 2-16:1) <=> cardiolipin (1-16:1, 2-16:1, 3-16:1, 4-16:1) + 1-acylglycerophosphocholine (16:0) in the mitochondrial membrane. MLCL (2-16:1, 3-16:1, 4-16:1):PC (1-16:0, 2-16:1) acyltransferase, mitochondrial membrane (EC 2.3.1.23), encoded by TAZ1 [YPR140W]. PMID 22345606.
- monolysocardiolipin (2-16:1, 3-16:1, 4-16:1) + phosphatidylcholine (1-16:1, 2-16:1) <=> cardiolipin (1-16:1, 2-16:1, 3-16:1, 4-16:1) + 1-acylglycerophosphocholine (16:1) in the mitochondrial membrane. MLCL (2-16:1, 3-16:1, 4-16:1):PC (1-16:1, 2-16:1) acyltransferase, mitochondrial membrane (EC 2.3.1.23), encoded by TAZ1 [YPR140W]. PMID 22345606.
- monolysocardiolipin (2-16:1, 3-16:1, 4-16:1) + phosphatidylcholine (1-18:0, 2-16:1) <=> cardiolipin (1-16:1, 2-16:1, 3-16:1, 4-16:1) + 1-acylglycerophosphocholine (18:0) in the mitochondrial membrane. MLCL (2-16:1, 3-16:1, 4-16:1):PC (1-18:0, 2-16:1) acyltransferase, mitochondrial membrane (EC 2.3.1.23), encoded by TAZ1 [YPR140W]. PMID 22345606.
- monolysocardiolipin (1-16:1, 2-16:1, 4-16:1) + phosphatidylcholine (1-16:0, 2-16:1) <=> cardiolipin (1-16:1, 2-16:1, 3-16:1, 4-16:1) + 1-acylglycerophosphocholine (16:0) in the mitochondrial membrane. MLCL (1-16:1, 2-16:1, 4-16:1):PC (1-16:0, 2-16:1) acyltransferase, mitochondrial membrane (EC 2.3.1.23), encoded by TAZ1 [YPR140W]. PMID 22345606.
- monolysocardiolipin (1-16:1, 2-16:1, 4-16:1) + phosphatidylcholine (1-16:1, 2-16:1) <=> cardiolipin (1-16:1, 2-16:1, 3-16:1, 4-16:1) + 1-acylglycerophosphocholine (16:1) in the mitochondrial membrane. MLCL (1-16:1, 2-16:1, 4-16:1):PC (1-16:1, 2-16:1) acyltransferase, mitochondrial membrane (EC 2.3.1.23), encoded by TAZ1 [YPR140W]. PMID 22345606.
- monolysocardiolipin (1-16:1, 2-16:1, 4-16:1) + phosphatidylcholine (1-18:0, 2-16:1) <=> cardiolipin (1-16:1, 2-16:1, 3-16:1, 4-16:1) + 1-acylglycerophosphocholine (18:0) in the mitochondrial membrane. MLCL (1-16:1, 2-16:1, 4-16:1):PC (1-18:0, 2-16:1) acyltransferase, mitochondrial membrane (EC 2.3.1.23), encoded by TAZ1 [YPR140W]. PMID 22345606.
- monolysocardiolipin (1-16:1, 2-16:1, 4-16:1) + phosphatidylcholine (1-18:1, 2-16:1) <=> cardiolipin (1-16:1, 2-16:1, 3-16:1, 4-16:1) + 1-acylglycerophosphocholine (18:1) in the mitochondrial membrane. MLCL (1-16:1, 2-16:1, 4-16:1):PC (1-18:1, 2-16:1) acyltransferase, mitochondrial membrane (EC 2.3.1.23), encoded by TAZ1 [YPR140W]. PMID 22345606.
- monolysocardiolipin (2-16:1, 3-16:1, 4-16:1) + phosphatidylcholine (1-18:1, 2-18:1) <=> cardiolipin (1-18:1, 2-16:1, 3-16:1, 4-16:1) + 1-acylglycerophosphocholine (18:1) in the mitochondrial membrane. MLCL (2-16:1, 3-16:1, 4-16:1):PC (1-18:1, 2-18:1) acyltransferase, mitochondrial membrane (EC 2.3.1.23), encoded by TAZ1 [YPR140W]. PMID 22345606.
- monolysocardiolipin (2-16:1, 3-16:1, 4-16:1) + phosphatidylcholine (1-16:0, 2-18:1) <=> cardiolipin (1-18:1, 2-16:1, 3-16:1, 4-16:1) + 1-acylglycerophosphocholine (16:0) in the mitochondrial membrane. MLCL (2-16:1, 3-16:1, 4-16:1):PC (1-16:0, 2-18:1) acyltransferase, mitochondrial membrane (EC 2.3.1.23), encoded by TAZ1 [YPR140W]. PMID 22345606.
- monolysocardiolipin (2-16:1, 3-16:1, 4-16:1) + phosphatidylcholine (1-16:1, 2-18:1) <=> cardiolipin (1-18:1, 2-16:1, 3-16:1, 4-16:1) + 1-acylglycerophosphocholine (16:1) in the mitochondrial membrane. MLCL (2-16:1, 3-16:1, 4-16:1):PC (1-16:1, 2-18:1) acyltransferase, mitochondrial membrane (EC 2.3.1.23), encoded by TAZ1 [YPR140W]. PMID 22345606.
- monolysocardiolipin (2-16:1, 3-16:1, 4-16:1) + phosphatidylcholine (1-18:0, 2-18:1) <=> cardiolipin (1-18:1, 2-16:1, 3-16:1, 4-16:1) + 1-acylglycerophosphocholine (18:0) in the mitochondrial membrane. MLCL (2-16:1, 3-16:1, 4-16:1):PC (1-18:0, 2-18:1) acyltransferase, mitochondrial membrane (EC 2.3.1.23), encoded by TAZ1 [YPR140W]. PMID 22345606.
- monolysocardiolipin (1-18:1, 2-16:1, 4-16:1) + phosphatidylcholine (1-16:0, 2-16:1) <=> cardiolipin (1-18:1, 2-16:1, 3-16:1, 4-16:1) + 1-acylglycerophosphocholine (16:0) in the mitochondrial membrane. MLCL (1-18:1, 2-16:1, 4-16:1):PC (1-16:0, 2-16:1) acyltransferase, mitochondrial membrane (EC 2.3.1.23), encoded by TAZ1 [YPR140W]. PMID 22345606.
- monolysocardiolipin (1-18:1, 2-16:1, 4-16:1) + phosphatidylcholine (1-16:1, 2-16:1) <=> cardiolipin (1-18:1, 2-16:1, 3-16:1, 4-16:1) + 1-acylglycerophosphocholine (16:1) in the mitochondrial membrane. MLCL (1-18:1, 2-16:1, 4-16:1):PC (1-16:1, 2-16:1) acyltransferase, mitochondrial membrane (EC 2.3.1.23), encoded by TAZ1 [YPR140W]. PMID 22345606.
- monolysocardiolipin (1-18:1, 2-16:1, 4-16:1) + phosphatidylcholine (1-18:0, 2-16:1) <=> cardiolipin (1-18:1, 2-16:1, 3-16:1, 4-16:1) + 1-acylglycerophosphocholine (18:0) in the mitochondrial membrane. MLCL (1-18:1, 2-16:1, 4-16:1):PC (1-18:0, 2-16:1) acyltransferase, mitochondrial membrane (EC 2.3.1.23), encoded by TAZ1 [YPR140W]. PMID 22345606.
- monolysocardiolipin (1-18:1, 2-16:1, 4-16:1) + phosphatidylcholine (1-18:1, 2-16:1) <=> cardiolipin (1-18:1, 2-16:1, 3-16:1, 4-16:1) + 1-acylglycerophosphocholine (18:1) in the mitochondrial membrane. MLCL (1-18:1, 2-16:1, 4-16:1):PC (1-18:1, 2-16:1) acyltransferase, mitochondrial membrane (EC 2.3.1.23), encoded by TAZ1 [YPR140W]. PMID 22345606.
- monolysocardiolipin (2-16:1, 3-18:0, 4-16:1) + phosphatidylcholine (1-18:1, 2-16:1) <=> cardiolipin (1-16:1, 2-16:1, 3-18:0, 4-16:1) + 1-acylglycerophosphocholine (18:1) in the mitochondrial membrane. MLCL (2-16:1, 3-18:0, 4-16:1):PC (1-18:1, 2-16:1) acyltransferase, mitochondrial membrane (EC 2.3.1.23), encoded by TAZ1 [YPR140W]. PMID 22345606.
- monolysocardiolipin (2-16:1, 3-18:0, 4-16:1) + phosphatidylcholine (1-16:0, 2-16:1) <=> cardiolipin (1-16:1, 2-16:1, 3-18:0, 4-16:1) + 1-acylglycerophosphocholine (16:0) in the mitochondrial membrane. MLCL (2-16:1, 3-18:0, 4-16:1):PC (1-16:0, 2-16:1) acyltransferase, mitochondrial membrane (EC 2.3.1.23), encoded by TAZ1 [YPR140W]. PMID 22345606.
- monolysocardiolipin (2-16:1, 3-18:0, 4-16:1) + phosphatidylcholine (1-16:1, 2-16:1) <=> cardiolipin (1-16:1, 2-16:1, 3-18:0, 4-16:1) + 1-acylglycerophosphocholine (16:1) in the mitochondrial membrane. MLCL (2-16:1, 3-18:0, 4-16:1):PC (1-16:1, 2-16:1) acyltransferase, mitochondrial membrane (EC 2.3.1.23), encoded by TAZ1 [YPR140W]. PMID 22345606.
- monolysocardiolipin (2-16:1, 3-18:0, 4-16:1) + phosphatidylcholine (1-18:0, 2-16:1) <=> cardiolipin (1-16:1, 2-16:1, 3-18:0, 4-16:1) + 1-acylglycerophosphocholine (18:0) in the mitochondrial membrane. MLCL (2-16:1, 3-18:0, 4-16:1):PC (1-18:0, 2-16:1) acyltransferase, mitochondrial membrane (EC 2.3.1.23), encoded by TAZ1 [YPR140W]. PMID 22345606.
- monolysocardiolipin (2-16:1, 3-18:0, 4-16:1) + phosphatidylcholine (1-18:0, 2-18:1) <=> cardiolipin (1-18:1, 2-16:1, 3-18:0, 4-16:1) + 1-acylglycerophosphocholine (18:0) in the mitochondrial membrane. MLCL (2-16:1, 3-18:0, 4-16:1):PC (1-18:0, 2-18:1) acyltransferase, mitochondrial membrane (EC 2.3.1.23), encoded by TAZ1 [YPR140W]. PMID 22345606.
- monolysocardiolipin (2-16:1, 3-18:0, 4-16:1) + phosphatidylcholine (1-16:0, 2-18:1) <=> cardiolipin (1-18:1, 2-16:1, 3-18:0, 4-16:1) + 1-acylglycerophosphocholine (16:0) in the mitochondrial membrane. MLCL (2-16:1, 3-18:0, 4-16:1):PC (1-16:0, 2-18:1) acyltransferase, mitochondrial membrane (EC 2.3.1.23), encoded by TAZ1 [YPR140W]. PMID 22345606.
- monolysocardiolipin (2-16:1, 3-18:0, 4-16:1) + phosphatidylcholine (1-16:1, 2-18:1) <=> cardiolipin (1-18:1, 2-16:1, 3-18:0, 4-16:1) + 1-acylglycerophosphocholine (16:1) in the mitochondrial membrane. MLCL (2-16:1, 3-18:0, 4-16:1):PC (1-16:1, 2-18:1) acyltransferase, mitochondrial membrane (EC 2.3.1.23), encoded by TAZ1 [YPR140W]. PMID 22345606.
- monolysocardiolipin (2-16:1, 3-18:0, 4-16:1) + phosphatidylcholine (1-18:1, 2-18:1) <=> cardiolipin (1-18:1, 2-16:1, 3-18:0, 4-16:1) + 1-acylglycerophosphocholine (18:1) in the mitochondrial membrane. MLCL (2-16:1, 3-18:0, 4-16:1):PC (1-18:1, 2-18:1) acyltransferase, mitochondrial membrane (EC 2.3.1.23), encoded by TAZ1 [YPR140W]. PMID 22345606.
- monolysocardiolipin (2-16:1, 3-18:1, 4-16:1) + phosphatidylcholine (1-18:1, 2-16:1) <=> cardiolipin (1-16:1, 2-16:1, 3-18:1, 4-16:1) + 1-acylglycerophosphocholine (18:1) in the mitochondrial membrane. MLCL (2-16:1, 3-18:1, 4-16:1):PC (1-18:1, 2-16:1) acyltransferase, mitochondrial membrane (EC 2.3.1.23), encoded by TAZ1 [YPR140W]. PMID 22345606.
- monolysocardiolipin (2-16:1, 3-18:1, 4-16:1) + phosphatidylcholine (1-16:0, 2-16:1) <=> cardiolipin (1-16:1, 2-16:1, 3-18:1, 4-16:1) + 1-acylglycerophosphocholine (16:0) in the mitochondrial membrane. MLCL (2-16:1, 3-18:1, 4-16:1):PC (1-16:0, 2-16:1) acyltransferase, mitochondrial membrane (EC 2.3.1.23), encoded by TAZ1 [YPR140W]. PMID 22345606.
- monolysocardiolipin (2-16:1, 3-18:1, 4-16:1) + phosphatidylcholine (1-16:1, 2-16:1) <=> cardiolipin (1-16:1, 2-16:1, 3-18:1, 4-16:1) + 1-acylglycerophosphocholine (16:1) in the mitochondrial membrane. MLCL (2-16:1, 3-18:1, 4-16:1):PC (1-16:1, 2-16:1) acyltransferase, mitochondrial membrane (EC 2.3.1.23), encoded by TAZ1 [YPR140W]. PMID 22345606.
- monolysocardiolipin (2-16:1, 3-18:1, 4-16:1) + phosphatidylcholine (1-18:0, 2-16:1) <=> cardiolipin (1-16:1, 2-16:1, 3-18:1, 4-16:1) + 1-acylglycerophosphocholine (18:0) in the mitochondrial membrane. MLCL (2-16:1, 3-18:1, 4-16:1):PC (1-18:0, 2-16:1) acyltransferase, mitochondrial membrane (EC 2.3.1.23), encoded by TAZ1 [YPR140W]. PMID 22345606.
- monolysocardiolipin (1-16:1, 2-16:1, 4-16:1) + phosphatidylcholine (1-16:0, 2-18:1) <=> cardiolipin (1-16:1, 2-16:1, 3-18:1, 4-16:1) + 1-acylglycerophosphocholine (16:0) in the mitochondrial membrane. MLCL (1-16:1, 2-16:1, 4-16:1):PC (1-16:0, 2-18:1) acyltransferase, mitochondrial membrane (EC 2.3.1.23), encoded by TAZ1 [YPR140W]. PMID 22345606.
- monolysocardiolipin (1-16:1, 2-16:1, 4-16:1) + phosphatidylcholine (1-16:1, 2-18:1) <=> cardiolipin (1-16:1, 2-16:1, 3-18:1, 4-16:1) + 1-acylglycerophosphocholine (16:1) in the mitochondrial membrane. MLCL (1-16:1, 2-16:1, 4-16:1):PC (1-16:1, 2-18:1) acyltransferase, mitochondrial membrane (EC 2.3.1.23), encoded by TAZ1 [YPR140W]. PMID 22345606.
- monolysocardiolipin (1-16:1, 2-16:1, 4-16:1) + phosphatidylcholine (1-18:0, 2-18:1) <=> cardiolipin (1-16:1, 2-16:1, 3-18:1, 4-16:1) + 1-acylglycerophosphocholine (18:0) in the mitochondrial membrane. MLCL (1-16:1, 2-16:1, 4-16:1):PC (1-18:0, 2-18:1) acyltransferase, mitochondrial membrane (EC 2.3.1.23), encoded by TAZ1 [YPR140W]. PMID 22345606.
- monolysocardiolipin (1-16:1, 2-16:1, 4-16:1) + phosphatidylcholine (1-18:1, 2-18:1) <=> cardiolipin (1-16:1, 2-16:1, 3-18:1, 4-16:1) + 1-acylglycerophosphocholine (18:1) in the mitochondrial membrane. MLCL (1-16:1, 2-16:1, 4-16:1):PC (1-18:1, 2-18:1) acyltransferase, mitochondrial membrane (EC 2.3.1.23), encoded by TAZ1 [YPR140W]. PMID 22345606.
- monolysocardiolipin (2-16:1, 3-18:1, 4-16:1) + phosphatidylcholine (1-18:1, 2-18:1) <=> cardiolipin (1-18:1, 2-16:1, 3-18:1, 4-16:1) + 1-acylglycerophosphocholine (18:1) in the mitochondrial membrane. MLCL (2-16:1, 3-18:1, 4-16:1):PC (1-18:1, 2-18:1) acyltransferase, mitochondrial membrane (EC 2.3.1.23), encoded by TAZ1 [YPR140W]. PMID 22345606.
- monolysocardiolipin (2-16:1, 3-18:1, 4-16:1) + phosphatidylcholine (1-16:0, 2-18:1) <=> cardiolipin (1-18:1, 2-16:1, 3-18:1, 4-16:1) + 1-acylglycerophosphocholine (16:0) in the mitochondrial membrane. MLCL (2-16:1, 3-18:1, 4-16:1):PC (1-16:0, 2-18:1) acyltransferase, mitochondrial membrane (EC 2.3.1.23), encoded by TAZ1 [YPR140W]. PMID 22345606.
- monolysocardiolipin (2-16:1, 3-18:1, 4-16:1) + phosphatidylcholine (1-16:1, 2-18:1) <=> cardiolipin (1-18:1, 2-16:1, 3-18:1, 4-16:1) + 1-acylglycerophosphocholine (16:1) in the mitochondrial membrane. MLCL (2-16:1, 3-18:1, 4-16:1):PC (1-16:1, 2-18:1) acyltransferase, mitochondrial membrane (EC 2.3.1.23), encoded by TAZ1 [YPR140W]. PMID 22345606.
- monolysocardiolipin (2-16:1, 3-18:1, 4-16:1) + phosphatidylcholine (1-18:0, 2-18:1) <=> cardiolipin (1-18:1, 2-16:1, 3-18:1, 4-16:1) + 1-acylglycerophosphocholine (18:0) in the mitochondrial membrane. MLCL (2-16:1, 3-18:1, 4-16:1):PC (1-18:0, 2-18:1) acyltransferase, mitochondrial membrane (EC 2.3.1.23), encoded by TAZ1 [YPR140W]. PMID 22345606.

Subsystem: Glycerophospholipid metabolism